# De Novo Triacylglycerol Biosynthesis TG(a-25:0/a-25:0/a-13:0) (SMP0107143, PW108184)

Organism: Rattus norvegicus
Category: Metabolic

## Summary
A triglyceride (TG, triacylglycerol, TAG, or triacylglyceride) is an ester derived from glycerol and three fatty acids. Triglycerides are the main constituents of body fat in humans and other animals, as well as vegetable fat. They are also present in the blood to enable the bidirectional transference of adipose fat and blood glucose from the liver, and are a major component of human skin oils (Wikipedia). De novo biosynthesis of triglycerides is also known as the phosphatidic acid pathway, and it is mainly associated with the liver and adipose tissue. All membrane-localized enzymes are coloured dark green in the image. First, dihydroxyacetone phosphate (or glycerone phosphate) from glycolysis is used by the cytosolic enzyme glycerol-3-phosphate dehydrogenase [NAD(+)] to synthesize sn-glycerol 3-phosphate. Second, the mitochondrial outer membrane enzyme glycerol-3-phosphate acyltransferase esterifies an acyl-group to the sn-1 position of sn-glycerol 3-phosphate to form 1-acyl-sn-glycerol 3-phosphate (lysophosphatidic acid or LPA). The next three steps are localized to the endoplasmic reticulum membrane. The enzyme 1-acyl-sn-glycerol-3-phosphate acyltransferase converts LPA into phosphatidic acid (1,2-diacyl-sn-glycerol 3-phosphate) by esterifying an acyl-group to the sn-2 position of the glycerol backbone. Next, magnesium-dependent phosphatidate phosphatase catalyzes the conversion of phosphatidic acid into diacylglycerol. Last, the enzyme diacylglycerol O-acyltransferase synthesizes triacylglycerol from diacylglycerol and a fatty acyl-CoA.

## Reactions and transport
1. NADH + Dihydroxyacetone phosphate + Hydrogen Ion => NAD + Glycerol 3-phosphate; catalysed by Glycerol-3-phosphate dehydrogenase [NAD(+)], cytoplasmic (Gpd1l)
2. Anteisopentacosanoyl-CoA + Glycerol 3-phosphate => Coenzyme A + LPA(a-25:0/0:0); catalysed by Glycerol-3-phosphate acyltransferase 2, mitochondrial (Gpat2)
3. Transport: LPA(a-25:0/0:0) [Mitochondrial Outer Membrane] => LPA(a-25:0/0:0) [Endoplasmic Reticulum Membrane]
4. LPA(a-25:0/0:0) + Anteisopentacosanoyl-CoA => Coenzyme A + PA(a-25:0/a-25:0); catalysed by 1-acylglycerol-3-phosphate O-acyltransferase 1
5. Water + PA(a-25:0/a-25:0) => DG(a-25:0/a-25:0/0:0) + Phosphate; catalysed by Lipin 2
6. DG(a-25:0/a-25:0/0:0) + Anteisotridecanoyl-CoA => Coenzyme A + TG(a-25:0/a-25:0/a-13:0); catalysed by Diacylglycerol O-acyltransferase (Dgat1)

## Linked pathways
Glycolysis via Dihydroxyacetone phosphate

## Proteins
Glycerol-3-phosphate dehydrogenase [NAD(+)] (Gpd1l, D3ZAP9); Glycerol-3-phosphate acyltransferase 2, mitochondrial (Gpat2, D3ZI76); 1-acylglycerol-3-phosphate O-acyltransferase 1; Lipin 2; Diacylglycerol O-acyltransferase 1 (Dgat1, Q9ERM3)

## Metabolites
Anteisopentacosanoyl-CoA; Anteisotridecanoyl-CoA; Coenzyme A; DG(a-25:0/a-25:0/0:0); Dihydroxyacetone phosphate; Glycerol 3-phosphate; Hydrogen Ion; LPA(a-25:0/0:0); NAD; NADH; PA(a-25:0/a-25:0); Phosphate; TG(a-25:0/a-25:0/a-13:0); Water